Pathway: Integrated stress response (ISR) signaling pathway - Enterobacter cloacae subsp. dissolvens SDM
KEGG pathway enl04156
Organism: Enterobacter cloacae subsp. dissolvens SDM (Prokaryotes > Bacteria > Enterobacteria > Enterobacter)
Projected from a reference pathway through KEGG orthologs, so not all of it need apply to this organism.
Only part of this genome's gene assignments is listed here.
Class: Cellular Processes > Cell growth and death

[Genes]
- dnaK (A3UG_03385): molecular chaperone DnaK [K04043]
- groEL (A3UG_01960): chaperonin GroEL [K04077; EC 5.6.1.7]
- A3UG_05335: heat shock protein 90 [K04079]
- A3UG_t23037: tRNA-Met [K14230]
